AGORA 1.03 Acinetobacter johnsonii SH046: Miscellaneous
Organism: Acinetobacter johnsonii SH046
3 reactions and 6 genes.

- CO2 + H2O <=> H+ + Bicarbonate in the cytosol. Carboxylic Acid Dissociation, encoded by g.2448.peg.2474 or g.2448.peg.2300.
- H2O + triphosphate(5-) => H+ + phosphate + Diphosphate in the cytosol. Inorganic Triphosphatase (EC 3.6.1.25), no gene assigned.
- Hydrogen peroxide + methanol => formaldehyde + 2 H2O in the cytosol. Peroxidase (Multiple Substrates) (EC 1.11.1.21, 1.11.1.6, 1.11.1.7), encoded by (g.2448.peg.2136 or g.2448.peg.3264 or g.2448.peg.2830 or g.2448.peg.174) or g.2448.peg.174.